AGORA2 Enterococcus faecium TX0133B: Flavonoid, isoflavonoid, and polyphenol metabolism
Organism: Enterococcus faecium TX0133B
15 reactions and 16 genes.

- S-Adenosyl-L-methionine + zymosterol <=> S-Adenosyl-L-homocysteine + Fecosterol + H+ in the cytosol. S-Adenosyl-L-methionine:zymosterol C-methyltransferase, encoded by WP_002294416.1 or WP_002296600.1 or HMPREF9526_RS02390.
- S-Adenosyl-L-methionine + Bergaptol <=> S-Adenosyl-L-homocysteine + Bergapten + H+ in the cytosol. S-Adenosyl-L-methionine:bergaptol O-methyltransferase, encoded by E6A31_RS11835.
- S-Adenosyl-L-methionine + Cycloartenol <=> 24-Methylenecycloartanol + S-Adenosyl-L-homocysteine + H+ in the cytosol. S-Adenosyl-L-methionine: Cycloartenol Methyltransferase, encoded by WP_002294416.1 or WP_002296600.1 or HMPREF9526_RS02390.
- S-Adenosyl-L-methionine + Apigenin <=> Acacetin + S-Adenosyl-L-homocysteine + H+ in the cytosol. S-Adenosyl-L-methionine:5,7,4-trihydroxyflavone 4-O-methyltransferase, encoded by E6A31_RS06720 or HMPREF9526_RS04585.
- Caffeoyl-CoA + Pelargonidin 3,5-di-beta-D-glucoside <=> CoA + H+ + Pelargonidin 3-glucoside 5-caffeoylglucoside in the cytosol. hydroxycinnamoyl-CoA:anthocyanidin 3,5-diglucoside 5-O-glucoside-6-O-hydroxycinnamoyltransferase, encoded by HMPREF9526_RS03765.
- Caffeoyl-CoA + Delphinidin 3,5-diglucoside <=> CoA + Delphinidin 3-glucoside 5-caffoyl-glucoside + H+ in the cytosol. hydroxycinnamoyl-CoA:anthocyanidin 3,5-diglucoside 5-O-glucoside-6-O-hydroxycinnamoyltransferase, encoded by HMPREF9526_RS03765.
- 4-coumaroyl-CoA(4-) + Pelargonidin 3,5-di-beta-D-glucoside <=> Pelargonidin 3-O-beta-D-glucoside 5-O-(6-coumaroyl-beta-D-glucoside) + CoA in the cytosol. hydroxycinnamoyl-CoA:anthocyanidin 3,5-diglucoside 5-O-glucoside-6-O-hydroxycinnamoyltransferase, encoded by HMPREF9526_RS03765.
- 4-coumaroyl-CoA(4-) + Delphinidin 3,5-diglucoside <=> Delphinidin 3-O-beta-D-glucoside 5-O-(6-coumaroyl-beta-D-glucoside) + CoA in the cytosol. hydroxycinnamoyl-CoA:anthocyanidin 3,5-diglucoside 5-O-glucoside-6-O-hydroxycinnamoyltransferase, encoded by HMPREF9526_RS03765.
- Caffeoyl-CoA + Cyanin <=> Cyanidin 3-glucoside 5-caffeoylglucoside + CoA + H+ in the cytosol. hydroxycinnamoyl-CoA:anthocyanidin 3,5-diglucoside 5-O-glucoside-6-O-hydroxycinnamoyltransferase, encoded by HMPREF9526_RS03765.
- 4-coumaroyl-CoA(4-) + Cyanin <=> Cyanidin 3-O-beta-D-glucoside 5-O-(6-coumaroyl-beta-D-glucoside) + CoA in the cytosol. hydroxycinnamoyl-CoA:anthocyanidin 3,5-diglucoside 5-O-glucoside-6-O-hydroxycinnamoyltransferase, encoded by HMPREF9526_RS03765.
- NAD+ + (R)-Mandelate <=> Benzoylformate + H+ + NADH in the cytosol. (R)-mandelate:NAD+ 2-oxidoreductase, encoded by E6A31_RS02070 or HMPREF9526_RS03380.
- H2O + NAD+ + (R)-(+)-Citronellal <=> Citronellate + 2 H+ + NADH in the cytosol. (R)-(+)-Citronellal:NAD+ Oxidoreductase, encoded by E6A31_RS02070 or HMPREF9526_RS03380.
- H2O + NAD+ + (S)-3,7-Dimethyloct-6-enal <=> Citronellate + 2 H+ + NADH in the cytosol. (S)-(-)-Citronellal:NAD+ Oxidoreductase, encoded by E6A31_RS02070 or HMPREF9526_RS03380.
- Violaxanthin <=> Neoxanthin in the cytosol. violaxanthin-neoxanthin isomerase (epoxide-opening), encoded by E6A31_RS07370 or WP_002289593.1 or HMPREF9526_RS07395 or E6A31_RS02800 or HMPREF9526_RS00820 or E6A31_RS05855 or HMPREF9526_RS07525.
- 9-cis-Neoxanthin <=> 9-cis-Violaxanthin in the cytosol. violaxanthin-neoxanthin isomerase (epoxide-opening), encoded by E6A31_RS07370 or HMPREF9526_RS07395 or WP_002289593.1 or E6A31_RS02800 or E6A31_RS05855 or HMPREF9526_RS07525 or HMPREF9526_RS00820.

Genes: WP_002294416.1, WP_002296600.1, HMPREF9526_RS02390, E6A31_RS11835, HMPREF9526_RS03765, E6A31_RS02070, HMPREF9526_RS03380, E6A31_RS06720, HMPREF9526_RS04585, E6A31_RS07370, WP_002289593.1, HMPREF9526_RS07395, E6A31_RS02800, HMPREF9526_RS00820, E6A31_RS05855, HMPREF9526_RS07525